# Cardiolipin Biosynthesis CL(i-13:0/a-13:0/a-13:0/i-16:0) (SMP0055290, PW056207)

Organism: Homo sapiens
Category: Metabolite Pathway / Disease

## Description
Cardiolipin (CL) is an important component of the inner mitochondrial membrane where it constitutes about 20% of the total lipid composition. It is essential for the optimal function of numerous enzymes that are involved in mitochondrial energy metabolism. (Wikipedia) Cardiolipin biosynthesis occurs mainly in the mitochondria, but there also exists an alternative synthesis route for CDP-diacylglycerol that takes place in the endoplasmic reticulum. This second route may supplement this pathway. All membrane-localized enzymes are coloured dark green in the image. First, dihydroxyacetone phosphate (or glycerone phosphate) from glycolysis is used by the cytosolic enzyme glycerol-3-phosphate dehydrogenase [NAD(+)] to synthesize sn-glycerol 3-phosphate. Second, the mitochondrial outer membrane enzyme glycerol-3-phosphate acyltransferase esterifies an acyl-group to the sn-1 position of sn-glycerol 3-phosphate to form 1-acyl-sn-glycerol 3-phosphate (lysophosphatidic acid or LPA). Third, the enzyme 1-acyl-sn-glycerol-3-phosphate acyltransferase converts LPA into phosphatidic acid (PA or 1,2-diacyl-sn-glycerol 3-phosphate) by esterifying an acyl-group to the sn-2 position of the glycerol backbone. PA is then transferred to the inner mitochondrial membrane to continue cardiolipin synthesis. Fourth, magnesium-dependent phosphatidate cytidylyltransferase catalyzes the conversion of PA into CDP-diacylglycerol. Fifth, CDP-diacylglycerol--glycerol-3-phosphate 3-phosphatidyltransferase synthesizes phosphatidylglycerophosphate (PGP). Sixth, phosphatidylglycerophosphatase and protein-tyrosine phosphatase dephosphorylates PGP to form phosphatidylglycerol (PG). Last, cardiolipin synthase catalyzes the synthesis of cardiolipin by transferring a phosphatidyl group from a second CDP-diacylglycerol to PG. It requires a divalent metal cation cofactor. Newly synthesized cardiolipins undergo remodeling, a process carried out by the enzyme tafazzin. A mutated tafazzin gene disrupts this post-synthetic remodeling and causes Barth syndrome (BTHS), an X-linked human disease (PMID: 16973164). BTHS patients seem to lack acyl specificity and consequently, many potential cardiolipin species can exist (PMID: 16226238).

## Proteins
Phosphatidate cytidylyltransferase 2 (CDS2, O95674); Cardiolipin synthase (CRLS1, Q9UJA2); CDP-diacylglycerol--glycerol-3-phosphate 3-phosphatidyltransferase, mitochondrial (PGS1, Q32NB8); Glycerol-3-phosphate acyltransferase 1, mitochondrial (GPAM, Q9HCL2); Glycerol-3-phosphate dehydrogenase [NAD(+)], cytoplasmic (GPD1, P21695); Phosphatidylglycerophosphatase and protein-tyrosine phosphatase 1 (PTPMT1, Q8WUK0); 1-acyl-sn-glycerol-3-phosphate acyltransferase epsilon (AGPAT5, Q9NUQ2)

## Metabolites
Anteisotridecanoyl-CoA; CDP-DG(a-13:0/i-16:0); CDP-DG(i-13:0/a-13:0); CL(i-13:0/a-13:0/a-13:0/i-16:0); Coenzyme A; Cytidine monophosphate; Cytidine triphosphate; Dihydroxyacetone phosphate; Glycerol 3-phosphate; Hydrogen Ion; Isotridecanoyl-CoA; LPA(i-13:0/0:0); NAD; NADH; PA(i-13:0/a-13:0); PG(i-13:0/a-13:0); PGP(i-13:0/a-13:0); Phosphate; Pyrophosphate; Water

## Reactions and transport
1. NADH + Dihydroxyacetone phosphate + Hydrogen Ion => NAD + Glycerol 3-phosphate; catalysed by Glycerol-3-phosphate dehydrogenase [NAD(+)], cytoplasmic (GPD1)
2. Isotridecanoyl-CoA + Glycerol 3-phosphate => Coenzyme A + LPA(i-13:0/0:0); catalysed by Glycerol-3-phosphate acyltransferase 1, mitochondrial (GPAM)
3. Anteisotridecanoyl-CoA + LPA(i-13:0/0:0) => Coenzyme A + PA(i-13:0/a-13:0); catalysed by 1-acyl-sn-glycerol-3-phosphate acyltransferase epsilon (AGPAT5)
4. Cytidine triphosphate + PA(i-13:0/a-13:0) => CDP-DG(i-13:0/a-13:0) + Pyrophosphate; catalysed by Phosphatidate cytidylyltransferase 2 (CDS2); EC 2.7.7.41
5. CDP-DG(i-13:0/a-13:0) + Glycerol 3-phosphate => Cytidine monophosphate + PGP(i-13:0/a-13:0); catalysed by CDP-diacylglycerol--glycerol-3-phosphate 3-phosphatidyltransferase, mitochondrial (PGS1); EC 2.7.8.5
6. PGP(i-13:0/a-13:0) + Water => PG(i-13:0/a-13:0) + Phosphate; catalysed by Phosphatidylglycerophosphatase and protein-tyrosine phosphatase 1 (PTPMT1)
7. PG(i-13:0/a-13:0) + CDP-DG(a-13:0/i-16:0) => Cytidine monophosphate + CL(i-13:0/a-13:0/a-13:0/i-16:0); catalysed by Cardiolipin synthase (CRLS1)

## Linked pathways
Glycolysis via Dihydroxyacetone phosphate

## References
PMID 16678169, PMID 21173190, PMID 22409430, PMID 18238778, PMID 16460752, PMID 24549054, PMID 7772607, PMID 14702039, PMID 17974005